A KEGG organism pathway
Organism: Rhodococcus sp. DK176
Projected from a reference pathway through KEGG orthologs, so not all of it need apply to this organism.
Only part of this genome's gene assignments is listed here.

Reactions:
- Acetyl-CoA <=> Malonyl-CoA. ATP + Acetyl-CoA + HCO3- <=> ADP + Orthophosphate + Malonyl-CoA (R00742, EC 6.4.1.2). Catalysed by acetyl-CoA/propionyl-CoA carboxylase carboxyl transferase subunit: PSR88_06095.

This pathway is Fatty acid biosynthesis - Rhodococcus sp. DK176.
KEGG pathway rhde00061
Class: Metabolism > Lipid metabolism
